One subsystem of Eubacterium_rectale_M104_1_kbase_refined (hzauzqy/Exogenous-Nutrients), a genome-scale metabolic model of an organism or community that the file does not name: 13 reactions and 14 genes.

reaction | equation | compartment | EC | gene rule | PMID
N-acetylgalactosamine-6-phosphate amidohydrolase | N-Acetyl-D-galactosamine 6-phosphate + H2O → Acetate + D-galactosamine-6-phosphate | cytosol | - | Eubacterium_rectale_M104_1.fna_assembly.RAST.CDS.1090 | -
Hexosaminidase | N,N-diacetylchitobiose + H2O ⇌ 2 N-acetyl-D-glucosamine | cytosol | 3.2.1.52 | Eubacterium_rectale_M104_1.fna_assembly.RAST.CDS.925 | -
N-Acetylglucosamine Kinase | N-acetyl-D-glucosamine + ATP → N-acetyl-D-glucosamine 6-phosphate(2-) + ADP + H+ | cytosol | 2.7.1.59 | Eubacterium_rectale_M104_1.fna_assembly.RAST.CDS.1785 or Eubacterium_rectale_M104_1.fna_assembly.RAST.CDS.1786 | -
N-Acetylglucosamine-6-Phosphate Deacetylase | N-acetyl-D-glucosamine 6-phosphate(2-) + H2O → Acetate + D-Glucosamine 6-phosphate | cytosol | 3.5.1.25 | Eubacterium_rectale_M104_1.fna_assembly.RAST.CDS.1090 | -
Glucosamine-6-Phosphate Deaminase | D-Glucosamine 6-phosphate + H2O → D-Fructose 6-phosphate + Ammonium | cytosol | 3.5.99.6 | Eubacterium_rectale_M104_1.fna_assembly.RAST.CDS.1091 | -
Glutamine-Fructose-6-Phosphate Transaminase | D-Fructose 6-phosphate + L-glutamine → D-Glucosamine 6-phosphate + L-glutamate | cytosol | 2.6.1.16 | Eubacterium_rectale_M104_1.fna_assembly.RAST.CDS.2325 | -
UDP-N-Acetylglucosamine Diphosphorylase | N-Acetyl-D-glucosamine 1-phosphate + H+ + UTP → Diphosphate + UDP-N-acetyl-alpha-D-glucosamine(2-) | cytosol | 2.7.7.23 | Eubacterium_rectale_M104_1.fna_assembly.RAST.CDS.3253 or Eubacterium_rectale_M104_1.fna_assembly.RAST.CDS.881 | -
UDP-N-acetylglucosamine 2-epimerase | UDP-N-acetyl-alpha-D-glucosamine(2-) ⇌ UDP-N-acetyl-D-mannosamine | cytosol | 5.1.3.14 | - | -
beta-1,4-N-acetylmannosaminyltransferase | UDP-N-acetyl-D-mannosamine + Undecaprenyl diphospho N-acetyl-glucosamine ⇌ N-Acetyl-beta-D-mannosaminyl-1,4-N-acetyl-D- glucosaminyldiphosphoundecaprenol + H+ + UDP | cytosol | - | Eubacterium_rectale_M104_1.fna_assembly.RAST.CDS.2350 | -
UDP-N-Acetylglucosamine 4-Epimerase | UDP-N-acetyl-alpha-D-glucosamine(2-) ⇌ UDP-N-acetyl-D-galactosamine(2-) | cytosol | 5.1.3.2, 5.1.3.7 | - | -
UDP-N-acetylglucosamine acyltransferase | (R)-3-Hydroxytetradecanoyl-[acyl-carrier protein] + UDP-N-acetyl-alpha-D-glucosamine(2-) ⇌ acyl carrier protein + UDP-3-O-(3-hydroxytetradecanoyl)-N-acetylglucosamine | cytosol | 2.3.1.129 | Eubacterium_rectale_M104_1.fna_assembly.RAST.CDS.1374 or Eubacterium_rectale_M104_1.fna_assembly.RAST.CDS.1636 or Eubacterium_rectale_M104_1.fna_assembly.RAST.CDS.2151 | -
UDP-N-acetylglucosamine 1-carboxyvinyltransferase (EC 2.5.1.7) | Phosphoenolpyruvate + UDP-N-acetyl-alpha-D-glucosamine(2-) ⇌ phosphate + UDP-N-acetyl-3-O-(1-carboxyvinyl)-D-glucosamine | cytosol | 2.5.1.7 | Eubacterium_rectale_M104_1.fna_assembly.RAST.CDS.2571 | -
UDPgalactopyranose mutase | UDP-D-galactose(2-) → UDP-D-galacto-1,4-furanose | cytosol | 5.4.99.9 | Eubacterium_rectale_M104_1.fna_assembly.RAST.CDS.916 | -

Subsystem: Aminosugar metabolism